One subsystem of output_orthofinder_from_CFT073 (PaulineGHG/aucomana), a genome-scale metabolic model of an organism or community that the file does not name: 3 reactions and 3 genes.

reaction | equation | compartment | EC | gene rule | PMID
Ferrochelatase | protoheme + 2 H+ <-> protoporphyrin IX + Fe2+ | cytosol | - | EC042_0513 | -
Uroporphyrinogen decarboxylase | uroporphyrinogen-III + 4 H+ -> coproporphyrinogen III + 4 CO2 | cytosol | - | EC042_4364 | -
Coproporphyrinogen III oxidase, aerobic | coproporphyrinogen III + 2 H+ + dioxygen -> 2 CO2 + 2 H2O + protoporphyrinogen IX | cytosol | - | EC042_2644 | -

Genes: EC042_0513, EC042_2644, EC042_4364

Subsystem: heme b biosynthesis V (aerobic)